Arginine and proline metabolism in Streptococcus mutans 4SM1
Subsystem of AGORA2 Streptococcus mutans 4SM1, a genome-scale metabolic model of Streptococcus mutans 4SM1, version 2.01. It holds 20 reactions and 19 genes.

1. 5-deoxyadenosine nuclosidase
   5-Deoxyadenosine + H2O => 5-deoxyribose + Adenine  (cytosol)

2. acetylglutamate kinase, EC 2.7.2.8
   N-acetyl-L-glutamate(2-) + ATP => N-acetyl-L-gamma-glutamyl phosphate(3-) + ADP  (cytosol)
   Genes: 857150.3.1106_19_1.peg
   MetaNetX MNXR382

3. N-acetylornithine carbamoyltransferase, EC 2.1.3.9
   N(2)-acetyl-L-ornithine + Carbamoyl phosphate => N-Acetyl-L-citrulline + phosphate  (cytosol)
   Genes: SMU22_RS01095 or WP_002272718.1
   MetaNetX MNXR8742

4. acetylornithine transaminase, EC 2.6.1.11
   N(2)-acetyl-L-ornithine + 2-Oxoglutarate <=> 2-acetamido-5-oxopentanoate + L-glutamate  (cytosol)
   Genes: 857150.3.1105_7.peg
   MetaNetX MNXR30610

5. glutamate 5-kinase, EC 2.7.2.11
   ATP + L-glutamate => ADP + L-Glutamate 5-phosphate  (cytosol)
   Genes: 857150.3.831.peg
   MetaNetX MNXR32778

6. Glutamate-5-semialdehyde dehydrogenase, reversible, EC 1.2.1.41
   L-Glutamate 5-phosphate + H+ + NADPH <=> L-Glutamate 5-semialdehyde + NADP+ + phosphate  (cytosol)
   Genes: 857150.3.832.peg
   MetaNetX MNXR2454

7. Adenosylmethionine Decarboxylase, EC 4.1.1.50
   S-Adenosyl-L-methionine + H+ => S-Adenosylmethioninamine + CO2  (cytosol)
   Rhea 15984; KEGG R00178; MetaNetX MNXR95455

8. amidase, EC 3.5.1.4
   4-Guanidinobutanamide + H2O => 4-Guanidinobutanoate + Ammonium  (cytosol)
   Genes: SMU22_RS07535
   MetaNetX MNXR81677

9. L-Arginine:glycine amidinotransferase
   4-Aminobutanoate + L-arginine <=> 4-Guanidinobutanoate + Ornithine  (cytosol)
   Genes: SMU22_RS04310

10. amidase, EC 3.5.1.4
   H2O + 2-Phenylacetamide => Ammonium + phenylacetate  (cytosol)
   Genes: SMU22_RS07535
   MetaNetX MNXR81678

11. amidase, EC 3.5.1.4
   Acetamide + H2O => Acetate + Ammonium  (cytosol)
   Genes: SMU22_RS07535
   MetaNetX MNXR81680

12. amidase, EC 3.5.1.4
   Acrylamide + H2O => acrylate + Ammonium  (cytosol)
   Genes: SMU22_RS07535
   MetaNetX MNXR81681

13. L-Erythro-4-Hydroxyglutamate:2-Oxoglutarate Aminotransferase, EC 2.6.1.1
   2-Oxoglutarate + erythro-4-hydroxy-L-glutamate(1-) => 4-hydroxy-2-oxoglutarate(2-) + L-glutamate  (cytosol)
   Genes: WP_002265730.1 or SMU22_RS01155 or SMU22_RS00685 or SMU22_RS04010
   MetaNetX MNXR33771

14. gamma-glutamyl-gamma aminobutyric acid dehydrogenase, EC 1.2.1.-
   gamma-glutamyl-gamma-butyraldehyde + H2O + NADP+ <=> gamma-glutamyl-gamma aminobutyric acid + 2 H+ + NADPH  (cytosol)
   Genes: WP_002265864.1 or SMU22_RS06245
   MetaNetX MNXR2598

15. Gamma-glutamyl-gamma aminobutyric acid dehydrogenase, NAD, EC 1.2.1.-
   gamma-glutamyl-gamma-butyraldehyde + H2O + NAD+ <=> gamma-glutamyl-gamma aminobutyric acid + 2 H+ + NADH  (cytosol)
   Genes: SMU22_RS06245 or WP_002265864.1
   MetaNetX MNXR85589

16. methylthioadenosine nucleosidase, EC 3.2.2.16
   5-Methylthioadenosine + H2O => 5-Methylthio-D-ribose + Adenine  (cytosol)
   Genes: SMU22_RS08790 and SMU22_RS08790
   MetaNetX MNXR3638

17. L-ProlineNADP+ 5-oxidoreductase, EC 1.5.1.2
   NADP+ + L-proline <=> 1-Pyrroline-5-carboxylate + 2 H+ + NADPH  (cytosol)
   Genes: SMU22_RS02080 or WP_002272677.1
   MetaNetX MNXR7299

18. L-ProlineNAD+ 5-Oxidoreductase, EC 1.5.1.2, 1.5.99.8
   NAD+ + L-proline => 1-Pyrroline-5-carboxylate + 2 H+ + NADH  (cytosol)
   Genes: SMU22_RS02080 or WP_002272677.1
   Rhea 14108; KEGG R01248; MetaNetX MNXR102303

19. Spermidine:putrescine 4-aminobutyltransferase
   Putrescine + Spermidine <=> trimethylenediaminium + Homospermidine  (cytosol)
   Genes: SMU22_RS08590 or WP_002272352.1

20. Putrescine:putrescine 4-aminobutyltransferase (ammonia-forming)
   2 Putrescine <=> Homospermidine + Ammonium  (cytosol)
   Genes: SMU22_RS08590 or WP_002272352.1

Genes: 857150.3.1106_19_1.peg, SMU22_RS01095, WP_002272718.1, 857150.3.1105_7.peg, SMU22_RS07535, SMU22_RS04310, WP_002265730.1, SMU22_RS01155, SMU22_RS00685, SMU22_RS04010, 857150.3.832.peg, WP_002265864.1, SMU22_RS06245, 857150.3.831.peg, SMU22_RS08790, SMU22_RS02080, WP_002272677.1, SMU22_RS08590, WP_002272352.1